Nitrotoluene degradation in Acinetobacter ursingii NIPH 706
Subsystem of 1217716.3 (emmamglass/ProbioticsAndWomensHealth), a genome-scale metabolic model of Acinetobacter ursingii NIPH 706. It holds 3 reactions and 3 genes.
The model file names no subsystems; reactions are grouped by the subsystem or pathway that their identifiers have in BiGG, VMH, KEGG or MetaCyc, so a group may be only a fragment of its pathway.
Identifiers like har:HEAR1430 are KEGG genes, often of other species, which seem to stand in for this genome's matching genes.

1. rxn07804, EC 1.-.-.-
   Trinitrotoluene + 2 NADPH + 2 H+ <=> 4-Hydroxylamino-2,6-dinitrotoluene + H2O + 2 NADP  (cytosol)
   Genes: har:HEAR1430 or alw:FOB21_16720 or aug:URS_2863

2. rxn07807, EC 1.-.-.-
   2 NADH + 2 H+ + Trinitrotoluene <=> H2O + 2 NAD + 4-Hydroxylamino-2,6-dinitrotoluene  (cytosol)
   Genes: har:HEAR1430 or alw:FOB21_16720 or aug:URS_2863

3. rxn07832, EC 1.-.-.-
   2 NADH + 2 H+ + Trinitrotoluene <=> 2-Hydroxylamino-4,6-dinitrotoluene + H2O + 2 NAD  (cytosol)
   Genes: har:HEAR1430 or alw:FOB21_16720 or aug:URS_2863